Reactions with no subsystem in Granulicella mallensis (strain ATCC BAA-1857 / DSM 23137 / MP5ACTX8)
Subsystem of Path2Models BMID000000140249, a genome-scale metabolic model of Granulicella mallensis (strain ATCC BAA-1857 / DSM 23137 / MP5ACTX8). It holds 22 reactions and 35 genes.

reaction | equation | compartment | EC | gene rule | PMID
succinate:acceptor oxidoreductase | AH2 + fumarate(2-) ⇌ succinate(2-) + an oxidized electron acceptor | intracellular | 1.3.99.1 | AciX8_1299 or AciX8_1302 or AciX8_1303 | -
O3-acetyl-L-serine:thiosulfate 2-amino-2-carboxyethyltransferase (reducing, L-cysteine-forming) | H(+) + thioredoxin + trioxidosulfanidosulfate(1-) + O-acetyl-L-serine zwitterion ⇌ thioredoxin disulfide + acetate + L-cysteine zwitterion + HSO(3)(-) | intracellular | 2.5.1.47, 2.5.1.49, 4.2.99.8 | AciX8_0130 or AciX8_0729 or AciX8_1407 or AciX8_3412 | -
citrate oxaloacetate-lyase (forming acetate from the pro-S carboxymethyl group of citrate) | citrate ⇌ acetate + oxaloacetate | intracellular | 4.1.3.6 | AciX8_3122 or AciX8_2753 | -
methanol:hydrogen-peroxide oxidoreductase | 2 H2O + formaldehyde ⇌ methanol + hydrogen peroxide | intracellular | 1.11.1.21, 1.11.1.6, 1.11.1.7 | AciX8_1603 or AciX8_1901 or AciX8_3413 or AciX8_3446 | -
Cystathionine L-homocysteine-lyase (deaminating) | H2O + cystathionine ⇌ homocysteine zwitterion + NH4(+) + pyruvate | intracellular | 4.4.1.8 | AciX8_2098 | -
2-Acetolactate pyruvate-lyase (carboxylating) | pyruvate + 2-Hydroxyethyl-ThPP ⇌ H(+) + 2-acetyllactate + Thiamine diphosphate | intracellular | 2.2.1.6 | AciX8_1229 or AciX8_1231 or AciX8_2828 or AciX8_3331 | -
pyruvate:NAD+ 2-oxidoreductase (CoA-acetylating) | CoA + pyruvate + NAD(+) ⇌ NADH(2-) + CO(2) + acetyl-CoA(4-) | intracellular | 1.2.1.-, 1.2.1.51, 1.2.4.1, 1.8.1.4, 2.3.1.12 | AciX8_1886 or AciX8_4851 | -
Acetyl-CoA:carbon-dioxide ligase (ADP-forming) | acetyl-CoA(4-) + Carboxybiotin-carboxyl-carrier protein ⇌ malonyl-CoA(5-) + Holo-[carboxylase] | intracellular | 6.4.1.2 | AciX8_0056 or AciX8_1562 or AciX8_1563 or AciX8_2433 | -
biotin-carboxyl-carrier-protein:carbon-dioxide ligase (ADP-forming) | ATP + bicarbonate + Holo-[carboxylase] ⇌ Carboxybiotin-carboxyl-carrier protein + ADP + phosphate | intracellular | 6.3.4.14 | AciX8_1563 or AciX8_0056 or AciX8_1562 or AciX8_2433 | -
3-methyl-2-oxobutanoate:[dihydrolipoyllysine-residue (2-methylpropanoyl)transferase] lipoyllysine 2-oxidoreductase (decarboxylating, acceptor-2-methylpropanoylating) | H(+) + 3-methyl-2-oxobutanoate + Enzyme N6-(lipoyl)lysine ⇌ CO(2) + [Dihydrolipoyllysine-residue (2-methylpropanoyl)transferase] S-(2-methylpropanoyl)dihydrolipoyllysine | intracellular | 1.2.4.4 | AciX8_1322 | -
(S)-3-Methyl-2-oxopentanoate:[dihydrolipoyllysine-residue (2-methylpropanoyl)transferase] lipoyllysine 2-oxidoreductase (decarboxylating, acceptor-2-methylpropanoylating) | H(+) + (S)-3-methyl-2-oxovalerate + Enzyme N6-(lipoyl)lysine ⇌ CO(2) + [Dihydrolipoyllysine-residue (2-methylpropanoyl)transferase] S-(2-methylbutanoyl)dihydrolipoyllysine | intracellular | 1.2.4.4 | AciX8_1322 | -
4-methyl-2-oxopentanoate:[dihydrolipoyllysine-residue (2-methylpropanoyl)transferase] lipoyllysine 2-oxidoreductase (decarboxylating, acceptor-2-methylpropanoylating) | H(+) + 4-methyl-2-oxopentanoate + Enzyme N6-(lipoyl)lysine ⇌ CO(2) + [Dihydrolipoyllysine-residue (2-methylpropanoyl)transferase] S-(3-methylbutanoyl)dihydrolipoyllysine | intracellular | 1.2.4.4 | AciX8_1322 | -
2-Oxoglutarate dehydrogenase complex | CoA + 2-oxoglutarate + NAD(+) ⇌ NADH(2-) + CO(2) + succinyl-CoA(5-) | intracellular | 1.2.1.52, 1.2.4.2, 1.8.1.4, 2.3.1.61 | AciX8_1054 or AciX8_4851 or AciX8_4853 | -
2-oxoglutarate:[dihydrolipoyllysine-residue succinyltransferase]-lipoyllysine 2-oxidoreductase (decarboxylating, acceptor-succinylating) | 2 H(+) + 2-oxoglutarate + Enzyme N6-(lipoyl)lysine ⇌ CO(2) + [Dihydrolipoyllysine-residue succinyltransferase] S-succinyldihydrolipoyllysine | intracellular | 1.2.4.2 | AciX8_1054 or AciX8_4851 or AciX8_4853 | -
R09094 | H(+) + formate ⇌ CO(2) + H2 | intracellular | - | AciX8_0868 or AciX8_2540 | -
RXN-13158.c | NAD(+) + (2R,3S)-3-isopropylmalate(2-) ⇌ NADH(2-) + CO(2) + 4-methyl-2-oxopentanoate | intracellular | 1.1.1.85 | AciX8_1237 | -
citrate hydroxymutase | isocitrate(3-) ⇌ citrate | intracellular | 4.2.1.3 | AciX8_4469 | -
squalene synthase | H(+) + 2 Farnesyl diphosphate + NADPH ⇌ 2 diphosphate(3-) + squalene + NADP(+) | intracellular | 2.5.1.21 | AciX8_0961 | -
3-isopropylmalate dehydratase | (2S)-2-isopropylmalate(2-) ⇌ (2R,3S)-3-isopropylmalate(2-) | intracellular | 4.2.1.33 | AciX8_1235 or AciX8_1234 | -
BIOMASS_REACTION | glycine + L-tyrosine zwitterion + L-aspartate(1-) + L-lysinium(1+) + L-threonine zwitterion + L-isoleucine zwitterion + L-leucine zwitterion + L-valine zwitterion + L-argininium(1+) + L-asparagine zwitterion + glutamate(1-) + L-glutamine zwitterion + L-proline + L-histidine zwitterion + L-alanine zwitterion + L-serine + L-cysteine zwitterion + L-methionine zwitterion + L-phenylalanine + L-tryptophan zwitterion + AMP + GMP(3-) + CMP + UMP(2-) + dAMP + dGMP(2-) + dCMP(2-) + dTMP + glycogen + ATP → ADP + phosphate + biomass | biomass | - | - | -
R07465 | 2-iminoacetate + C15815 + L-tyrosine zwitterion ⇌ 4-methyl-5-(2-phosphonatooxyethyl)thiazole(2-) | intracellular | - | AciX8_1399 | -
R07464 | 4-methyl-5-(2-phosphonatooxyethyl)thiazole(2-) ⇌ C15815 + 1-deoxy-D-xylulose 5-phosphate(2-) + L-tyrosine zwitterion | intracellular | - | AciX8_1399 | -

Genes: AciX8_1299, AciX8_1302, AciX8_1303, AciX8_3122, AciX8_2753, AciX8_1563, AciX8_0056, AciX8_1562, AciX8_2433, AciX8_0130, AciX8_0729, AciX8_1407, AciX8_3412, AciX8_1229, AciX8_1231, AciX8_2828, AciX8_3331, AciX8_1603, AciX8_1901, AciX8_3413, AciX8_3446, AciX8_1399, AciX8_2098, AciX8_1322, AciX8_4469, AciX8_0961, AciX8_1886, AciX8_4851, AciX8_1054, AciX8_4853, AciX8_0868, AciX8_2540, AciX8_1237, AciX8_1235, AciX8_1234